Plant polysaccharide degradation in Prevotella copri ERR1022397
Subsystem of AGORA2 Prevotella copri ERR1022397, a genome-scale metabolic model of Prevotella copri ERR1022397, version 2.01. It holds 6 reactions and 3 genes.
Reactions are grouped by the subsystem they have in other AGORA2 strains.

1. arabinotriose arabinosidase, periplasmatic (ARABASE3epp)
   Arabinotriose + 2 H2O -> 3 L-arabinose  (periplasm)

2. a-galactosidase (stachyose) (STYSGH), EC 3.2.1.22
   H2O + Stachyose <-> D-Galactose + Raffinose  (cytoplasm)
   Genes: ERR1022397.contigs.RAST.CDS.1809 or ERR1022397.contigs.RAST.CDS.2426

3. Raffinose galactohydrolase (RAFGH), EC 3.2.1.22
   H2O + Raffinose -> D-Galactose + Sucrose  (cytoplasm)
   Genes: ERR1022397.contigs.RAST.CDS.1809 or ERR1022397.contigs.RAST.CDS.2426

4. sucrose hydrolyzing enzyme (SUCR), EC 3.2.1.26
   H2O + Sucrose -> D-Fructose + D-glucose  (cytoplasm)

5. raffinose hydrolyzing enzyme (RAFH), EC 3.2.1.26
   H2O + Raffinose -> D-Fructose + Melibiose  (cytoplasm)
   Genes: ERR1022397.contigs.RAST.CDS.81

6. a-galactosidase (melibiose) (GALS3), EC 3.2.1.22
   H2O + Melibiose -> D-Galactose + D-glucose  (cytoplasm)
   Genes: ERR1022397.contigs.RAST.CDS.1809 or ERR1022397.contigs.RAST.CDS.2426

Genes: ERR1022397.contigs.RAST.CDS.1809, ERR1022397.contigs.RAST.CDS.2426, ERR1022397.contigs.RAST.CDS.81